One subsystem of Lactobacillus buchneri NRRL B-30929 (jmcamza/biotech-strains-gems), a genome-scale metabolic model of an organism or community that the file does not name: 3 reactions and 2 genes.
The model file names no subsystems; reactions are grouped by the subsystem or pathway that their identifiers have in BiGG, VMH, KEGG or MetaCyc, so a group may be only a fragment of its pathway.

1. Fumarase, EC 4.2.1.2
   Fumarate + H2O <-> L-Malate  (cytosol)
   Genes: WP_013729035.1

2. Malate dehydrogenase, EC 1.1.1.37
   L-Malate + NAD+ <-> H+ + NADH + Oxaloacetate  (cytosol)
   Genes: WP_013727123.1

3. Succinyl-CoA synthetase (ADP-forming), EC 6.2.1.5
   ATP + CoA + Succinate <-> ADP + Phosphate + Succinyl-CoA  (cytosol)

Subsystem: Citric Acid Cycle